One subsystem of 410072.0 (lanl/friendlyNets), a genome-scale metabolic model of Allocoprococcus comes: 3 reactions.
The model file names no subsystems; reactions are grouped by the subsystem or pathway that their identifiers have in BiGG, VMH, KEGG or MetaCyc, so a group may be only a fragment of its pathway.

reaction | equation | compartment | EC | gene rule | PMID
RXN-8629 | DIHYDROLIPOYL-GCVH + NAD -> PROTEIN-LIPOYLLYSINE + NADH + H+ | cytosol | 1.8.1.4 | - | -
glycine:H-protein-lipoyllysine oxidoreductase (decarboxylating, acceptor-amino-methylating) | Glycine + H+ + PROTEIN-LIPOYLLYSINE -> CO2 + AMINOMETHYLDIHYDROLIPOYL-GCVH | cytosol | 1.4.4.2 | - | -
[protein]-8-S-aminomethyldihydrolipoyllysine:tetrahydrofolate aminomethyltransferase (ammonia-forming) | AMINOMETHYLDIHYDROLIPOYL-GCVH + Tetrahydrofolate -> NH3 + 5-10-Methylenetetrahydrofolate + DIHYDROLIPOYL-GCVH | cytosol | 2.1.2.10 | - | -

Subsystem: glycine biosynthesis II